One subsystem of GCF_001718695.1 (allons42/eBiota), a genome-scale metabolic model of an organism or community that the file does not name: 35 reactions and 25 genes.
The model file names no subsystems; reactions are grouped by the subsystem or pathway that their identifiers have in BiGG, VMH, KEGG or MetaCyc, so a group may be only a fragment of its pathway.

- D-Alanyl-D-alanine + H2O -> 2 D-Alanine in the cytosol. D-alanine-D-alanine dipeptidase (EC 3.4.13.22), encoded by WP_014724757.1.
- L-alanine-D-glutamate <-> L-alanine-L-glutamate in the cytosol. L-alanyl-gamma-glutamate epimerase (EC 5.1.1.20), no gene assigned.
- L-alanine-L-glutamate + H2O -> L-Alanine + L-Glutamate in the cytosol. L-alanyl-gamma-L-glutamate peptidase (EC 3.4.13.18), no gene assigned.
- H2O + Two disacharide linked murein units, tripeptide crosslinked tetrapeptide (A2pm->D-ala) (middle of chain) -> Two linked disacharide tetrapeptide and tripeptide murein units (uncrosslinked, middle of chain) in the periplasm. Murein D,D-endopeptidase (murein3px4p) (periplasm), encoded by WP_060238231.1 or WP_155121912.1.
- Two linked disacharide tetrapeptide and tripeptide murein units (uncrosslinked, middle of chain) -> N-Acetyl-D-glucosamine(anhydrous)N-Acetylmuramyl-tripeptide + N-Acetyl-D-glucosamine(anhydrous)N-Acetylmuramyl-tetrapeptide in the periplasm. Murein lytic transglycosylase (murein4p3p) (periplasm), encoded by WP_060230973.1 or WP_069239211.1 or WP_069240460.1 or WP_080434764.1 or WP_080434802.1.
- N-Acetyl-D-glucosamine(anhydrous)N-Acetylmuramyl-tripeptide + H2O -> L-alanine-D-glutamate-meso-2,6-diaminoheptanedioate + N-Acetyl-D-glucosamine(anhydrous)N-Acetylmuramic acid in the periplasm. N-Acetyl-D-glucosamine(anhydrous)N-Acetylmuramyl-tripeptide amidase (periplasm), encoded by WP_060237851.1 or WP_069240383.1 or WP_196222081.1.
- ATP [cytosol] + H2O [cytosol] + L-alanine-D-glutamate-meso-2,6-diaminoheptanedioate [periplasm] -> L-alanine-D-glutamate-meso-2,6-diaminoheptanedioate [cytosol] + ADP [cytosol] + H+ [cytosol] + Phosphate [cytosol]. Tripeptide (LalaDgluMdap) transport via ABC system (periplasm), encoded by WP_059657794.1 and WP_060236990.1 and WP_060236991.1 and WP_060237258.1.
- L-alanine-D-glutamate-meso-2,6-diaminoheptanedioate + ATP + UDP-N-acetylmuramate -> ADP + H+ + Phosphate + UDP-N-acetylmuramoyl-L-alanyl-D-gamma-glutamyl-meso-2,6-diaminopimelate in the cytosol. UDP-N-acetylmuramate:L-alanyl-gamma-D-glutamyl-meso-diaminopimelate ligase, encoded by WP_069239049.1.
- N-Acetyl-D-glucosamine(anhydrous)N-Acetylmuramic acid [periplasm] + H+ [periplasm] -> N-Acetyl-D-glucosamine(anhydrous)N-Acetylmuramic acid [cytosol] + H+ [cytosol]. GlcNAc-anhMurNAc transport in via proton symport (periplasm), encoded by WP_060238583.1.
- N-Acetyl-D-glucosamine(anhydrous)N-Acetylmuramic acid + H2O -> N-Acetyl-D-glucosamine + 1,6-anhydrous-N-Acetylmuramate in the cytosol. N-Acetyl-D-glucosamine(anhydrous)N-Acetylmuramyl beta -1,4-N-acetylglucosaminidase, encoded by WP_060234539.1.
- N-Acetyl-D-glucosamine + ATP -> N-Acetyl-D-glucosamine 6-phosphate + ADP + H+ in the cytosol. N-acetylglucosamine kinase (EC 2.7.1.59), no gene assigned.
- 1,6-anhydrous-N-Acetylmuramate + ATP + H2O -> N-acetylmuramate 6-phosphate + ADP + H+ in the cytosol. 1,6-anhydrous-N-Acetylmuramate kinase, encoded by WP_010091357.1.
- N-Acetyl-D-glucosamine(anhydrous)N-Acetylmuramyl-tripeptide [periplasm] + H+ [periplasm] -> N-Acetyl-D-glucosamine(anhydrous)N-Acetylmuramyl-tripeptide [cytosol] + H+ [cytosol]. GlcNAc-anhMurNAc tripeptide transport in via proton symport (periplasm), encoded by WP_060238583.1.
- N-Acetyl-D-glucosamine(anhydrous)N-Acetylmuramyl-tripeptide + H2O -> L-alanine-D-glutamate-meso-2,6-diaminoheptanedioate + N-Acetyl-D-glucosamine(anhydrous)N-Acetylmuramic acid in the cytosol. N-Acetyl-D-glucosamine(anhydrous)N-Acetylmuramyl-tripeptide amidase, encoded by WP_010091274.1 or WP_196222081.1.
- N-Acetyl-D-glucosamine(anhydrous)N-Acetylmuramyl-tripeptide + H2O -> N-Acetyl-D-glucosamine + 1,6-anhydrous-N-Acetylmuramyl-tripeptide in the cytosol. N-Acetyl-D-glucosamine(anhydrous)N-Acetylmuramyl-tripeptide beta -1,4-N-acetylglucosaminidase, encoded by WP_060234539.1.
- 1,6-anhydrous-N-Acetylmuramyl-tripeptide + H2O -> L-alanine-D-glutamate-meso-2,6-diaminoheptanedioate + 1,6-anhydrous-N-Acetylmuramate in the cytosol. Anhydrous-N-Acetylmuramyl-tripeptide amidase, encoded by WP_010091274.1 or WP_196222081.1.
- N-Acetyl-D-glucosamine(anhydrous)N-Acetylmuramyl-tetrapeptide + H2O -> L-alanine-D-glutamate-meso-2,6-diaminoheptanedioate-D-alanine + N-Acetyl-D-glucosamine(anhydrous)N-Acetylmuramic acid in the periplasm. N-Acetyl-D-glucosamine(anhydrous)N-Acetylmuramyl-tetrapeptide amidase (periplasm), encoded by WP_060237851.1 or WP_069240383.1 or WP_196222081.1.
- ATP [cytosol] + H2O [cytosol] + L-alanine-D-glutamate-meso-2,6-diaminoheptanedioate-D-alanine [periplasm] -> L-alanine-D-glutamate-meso-2,6-diaminoheptanedioate-D-alanine [cytosol] + ADP [cytosol] + H+ [cytosol] + Phosphate [cytosol]. Tetrapeptide (LalaDgluMdapDala) transport via ABC system (periplasm), encoded by (WP_059657794.1 and WP_060236990.1 and WP_060236991.1 and WP_060237258.1) or (WP_059657794.1 and WP_060236988.1 and WP_060236990.1 and WP_060236991.1 and WP_060237258.1).
- L-alanine-D-glutamate-meso-2,6-diaminoheptanedioate-D-alanine + H2O -> L-alanine-D-glutamate-meso-2,6-diaminoheptanedioate + D-Alanine in the cytosol. Tetrapeptide L,D-carboxypeptidase, encoded by WP_060235008.1.
- L-alanine-D-glutamate-meso-2,6-diaminoheptanedioate-D-alanine + ATP + UDP-N-acetylmuramate -> ADP + H+ + Phosphate + UDP-N-acetylmuramoyl-L-alanyl-D-gamma-glutamyl-meso-2,6-diaminopimelate-D-alanine in the cytosol. UDP-N-acetylmuramate:L-alanyl-gamma-D-glutamyl-meso-diaminopimelate-D-alanine ligase, encoded by WP_069239049.1.
- H2O + UDP-N-acetylmuramoyl-L-alanyl-D-gamma-glutamyl-meso-2,6-diaminopimelate-D-alanine -> D-Alanine + UDP-N-acetylmuramoyl-L-alanyl-D-gamma-glutamyl-meso-2,6-diaminopimelate in the cytosol. UDP-N-acetylmuramoyl-L-alanyl-D-gamma-glutamyl-meso-2,6-diaminopimelate-D-alanine L,D-carboxypeptidase, encoded by WP_060235008.1.
- N-Acetyl-D-glucosamine(anhydrous)N-Acetylmuramyl-tetrapeptide [periplasm] + H+ [periplasm] -> N-Acetyl-D-glucosamine(anhydrous)N-Acetylmuramyl-tetrapeptide [cytosol] + H+ [cytosol]. GlcNAc-anhMurNAc tetrapeptide transport in via proton symport (periplasm), encoded by WP_060238583.1.
- N-Acetyl-D-glucosamine(anhydrous)N-Acetylmuramyl-tetrapeptide + H2O -> L-alanine-D-glutamate-meso-2,6-diaminoheptanedioate-D-alanine + N-Acetyl-D-glucosamine(anhydrous)N-Acetylmuramic acid in the cytosol. N-Acetyl-D-glucosamine(anhydrous)N-Acetylmuramyl-tetrapeptide amidase, encoded by WP_010091274.1 or WP_196222081.1.
- N-Acetyl-D-glucosamine(anhydrous)N-Acetylmuramyl-tetrapeptide + H2O -> D-Alanine + N-Acetyl-D-glucosamine(anhydrous)N-Acetylmuramyl-tripeptide in the cytosol. N-Acetyl-D-glucosamine(anhydrous)N-Acetylmuramyl-tetrapeptide L,D-carboxypeptidase, encoded by WP_060235008.1.
- N-Acetyl-D-glucosamine(anhydrous)N-Acetylmuramyl-tetrapeptide + H2O -> N-Acetyl-D-glucosamine + 1,6-anhydrous-N-Acetylmuramyl-tetrapeptide in the cytosol. N-Acetyl-D-glucosamine(anhydrous)N-Acetylmuramyl-tetrapeptide beta -1,4-N-acetylglucosaminidase, encoded by WP_060234539.1.
- 1,6-anhydrous-N-Acetylmuramyl-tetrapeptide + H2O -> L-alanine-D-glutamate-meso-2,6-diaminoheptanedioate-D-alanine + 1,6-anhydrous-N-Acetylmuramate in the cytosol. Anhydrous-N-Acetylmuramyl-tetrapeptide amidase, encoded by WP_010091274.1 or WP_196222081.1.
- 1,6-anhydrous-N-Acetylmuramyl-tetrapeptide + H2O -> D-Alanine + 1,6-anhydrous-N-Acetylmuramyl-tripeptide in the cytosol. Anhydrous-N-Acetylmuramyl-tetrapeptide L,D-carboxypeptidase, encoded by WP_060235008.1.
- H2O + Two disacharide linked murein units, pentapeptide crosslinked tetrapeptide (A2pm->D-ala) (middle of chain) -> Two linked disacharide pentapeptide and tetrapeptide murein units (uncrosslinked, middle of chain) in the periplasm. Murein D,D-endopeptidase (murein5px4p) (periplasm), encoded by WP_060238231.1 or WP_155121912.1.
- H2O + Three disacharide linked murein units (tetrapeptide crosslinked tetrapeptide (A2pm->D-ala) & tetrapeptide corsslinked tetrapeptide (A2pm->D-ala)) (middle of chain) -> Three disacharide linked murein units (tetrapeptide crosslinked tetrapeptide (A2pm->D-ala), one uncrosslinked tetrapaptide) (middle of chain) in the periplasm. Murein D,D-endopeptidase (murein4px4px4p) (periplasm), encoded by WP_060238231.1 or WP_155121912.1.
- Three disacharide linked murein units (tetrapeptide crosslinked tetrapeptide (A2pm->D-ala), one uncrosslinked tetrapaptide) (middle of chain) -> N-Acetyl-D-glucosamine(anhydrous)N-Acetylmuramyl-tetrapeptide + Two disacharide linked murein units, tetrapeptide corsslinked tetrapeptide (A2pm->D-ala) (middle of chain) in the periplasm. Murein lytic transglycosylase (murein4px4p4p) (periplasm), encoded by WP_060230973.1 or WP_069239211.1 or WP_069240460.1 or WP_080434764.1 or WP_080434802.1.
- H2O + Two disacharide linked murein units, tetrapeptide corsslinked tetrapeptide (A2pm->D-ala) (middle of chain) -> Two linked disacharide tetrapeptide murein units (uncrosslinked, middle of chain) in the periplasm. Murein D,D-endopeptidase (murein4px4p) (periplasm), encoded by WP_060238231.1 or WP_155121912.1.
- Two linked disacharide tetrapeptide murein units (uncrosslinked, middle of chain) -> 2 N-Acetyl-D-glucosamine(anhydrous)N-Acetylmuramyl-tetrapeptide in the periplasm. Murein lytic transglycosylase (murein4p4p) (periplasm), encoded by WP_060230973.1 or WP_069239211.1 or WP_069240460.1 or WP_080434764.1 or WP_080434802.1.
- H2O + Two disacharide linked murein units, tripeptide crosslinked tripeptide (A2pm->A2pm) (middle of chain) -> Two linked disacharide tripeptide murein units (uncrosslinked, middle of chain) in the periplasm. Murein L,D-endopeptidase (murein3px3p) (periplasm), encoded by WP_060236716.1 or WP_060238791.1 or WP_069238942.1.
- Two linked disacharide tripeptide murein units (uncrosslinked, middle of chain) -> 2 N-Acetyl-D-glucosamine(anhydrous)N-Acetylmuramyl-tripeptide in the periplasm. Murein lytic transglycosylase (murein3p3p) (periplasm), encoded by WP_060230973.1 or WP_069239211.1 or WP_069240460.1 or WP_080434764.1 or WP_080434802.1.
- H2O + Two disacharide linked murein units, pentapeptide corsslinked tripeptide (A2pm->A2pm) (middle of chain) -> Two linked disacharide pentapeptide and tripeptide murein units (uncrosslinked, middle of chain) in the periplasm. Murein L,D-endopeptidase (murein5px3p) (periplasm), encoded by WP_060236716.1 or WP_060238791.1 or WP_069238942.1.

Genes: WP_059657794.1, WP_060236990.1, WP_060236991.1, WP_060237258.1, WP_060235008.1, WP_060236988.1, WP_010091274.1, WP_196222081.1, WP_060237851.1, WP_069240383.1, WP_060234539.1, WP_060238583.1, WP_014724757.1, WP_010091357.1, WP_060238231.1, WP_155121912.1, WP_060236716.1, WP_060238791.1, WP_069238942.1, WP_060230973.1, WP_069239211.1, WP_069240460.1, WP_080434764.1, WP_080434802.1, WP_069239049.1

Subsystem: Murein Recycling